Lactobacillus helveticus M3 (Tjmoutinho/Lactobacillus): Anthocyanin biosynthesis
Organism: Lactobacillus helveticus
6 reactions and 1 gene.
The model file names no subsystems; reactions are grouped by the subsystem or pathway that their identifiers have in BiGG, VMH, KEGG or MetaCyc, so a group may be only a fragment of its pathway.

reaction | equation | compartment | EC | gene rule | PMID
hydroxycinnamoyl-CoA:anthocyanidin 3,5-diglucoside 5-O-glucoside-6'''-O-hydroxycinnamoyltransferase | 4-Coumaroyl-CoA + Pelargonin ⇌ CoA + Pelargonidin 3-O-beta-D-glucoside 5-O-(6-coumaroyl-beta-D-glucoside) | cytosol | 2.3.1.153 | 1587_._21_._peg_._241 | -
hydroxycinnamoyl-CoA:anthocyanidin 3,5-diglucoside 5-O-glucoside-6'''-O-hydroxycinnamoyltransferase | Caffeoyl-CoA + Cyanin ⇌ CoA + Cyanidin 3-glucoside 5-caffeoylglucoside | cytosol | 2.3.1.153 | 1587_._21_._peg_._241 | -
hydroxycinnamoyl-CoA:anthocyanidin 3,5-diglucoside 5-O-glucoside-6'''-O-hydroxycinnamoyltransferase | Caffeoyl-CoA + Delphin ⇌ CoA + Delphinidin 3-glucoside 5-caffoyl-glucoside | cytosol | 2.3.1.153 | 1587_._21_._peg_._241 | -
hydroxycinnamoyl-CoA:anthocyanidin 3,5-diglucoside 5-O-glucoside-6'''-O-hydroxycinnamoyltransferase | 4-Coumaroyl-CoA + Delphin ⇌ CoA + Delphinidin 3-O-beta-D-glucoside 5-O-(6-coumaroyl-beta-D-glucoside) | cytosol | 2.3.1.153 | 1587_._21_._peg_._241 | -
hydroxycinnamoyl-CoA:anthocyanidin 3,5-diglucoside 5-O-glucoside-6'''-O-hydroxycinnamoyltransferase | Caffeoyl-CoA + Pelargonin ⇌ CoA + Pelargonidin 3-glucoside 5-caffeoylglucoside | cytosol | 2.3.1.153 | 1587_._21_._peg_._241 | -
hydroxycinnamoyl-CoA:anthocyanidin 3,5-diglucoside 5-O-glucoside-6'''-O-hydroxycinnamoyltransferase | 4-Coumaroyl-CoA + Cyanin ⇌ CoA + Cyanidin 3-O-beta-D-glucoside 5-O-(6-coumaroyl-beta-D-glucoside) | cytosol | 2.3.1.153 | 1587_._21_._peg_._241 | -